One subsystem of Psychrobacter_sp_A19_bc63_testmultiplegenomes (TheMEMOLab/SalmonMicrobialGenomeAtlas_SMGA), a genome-scale metabolic model of an organism or community that the file does not name: 8 reactions and 16 genes.

- 5-Carboxymethyl-2-hydroxymuconate <-> 5-Carboxy-2-oxohept-3-enedioate in the cytosol. 5 carboxymethyl 2 hydroxymuconate delta isomerase, encoded by Psychrobacter_sp._A19_bc63__testmultiplegenomes.RAST.CDS.53.
- 4-fumarylacetoacetate(2-) + H2O -> Acetoacetate + Fumarate + H+ in the cytosol. Fumarylacetoacetase (EC 3.7.1.2), encoded by Psychrobacter_sp._A19_bc63__testmultiplegenomes.RAST.CDS.1840 or Psychrobacter_sp._A19_bc63__testmultiplegenomes.RAST.CDS.329.
- L-Arogenate + NAD+ <-> CO2 + NADH + L-tyrosine in the cytosol. Arogenate dehydrogenase (NAD+), encoded by Psychrobacter_sp._A19_bc63__testmultiplegenomes.RAST.CDS.1871 or Psychrobacter_sp._A19_bc63__testmultiplegenomes.RAST.CDS.1872.
- 2-Oxoglutarate + L-tyrosine <-> 3-(4-hydroxyphenyl)pyruvate + L-glutamate in the cytosol. Tyrosine Transaminase (EC 2.6.1.1, 2.6.1.5, 2.6.1.57), encoded by Psychrobacter_sp._A19_bc63__testmultiplegenomes.RAST.CDS.1838 or Psychrobacter_sp._A19_bc63__testmultiplegenomes.RAST.CDS.1838 or (Psychrobacter_sp._A19_bc63__testmultiplegenomes.RAST.CDS.2014 or Psychrobacter_sp._A19_bc63__testmultiplegenomes.RAST.CDS.824 or Psychrobacter_sp._A19_bc63__testmultiplegenomes.RAST.CDS.825 or Psychrobacter_sp._A19_bc63__testmultiplegenomes.RAST.CDS.3467 or Psychrobacter_sp._A19_bc63__testmultiplegenomes.RAST.CDS.826) or (Psychrobacter_sp._A19_bc63__testmultiplegenomes.RAST.CDS.1873 and Psychrobacter_sp._A19_bc63__testmultiplegenomes.RAST.CDS.2978).
- 3-(4-hydroxyphenyl)pyruvate + O2 -> CO2 + homogentisate in the cytosol. 4-Hydroxyphenylpyruvate:Oxygen Oxidoreductase (EC 1.13.11.27), encoded by Psychrobacter_sp._A19_bc63__testmultiplegenomes.RAST.CDS.1836.
- NAD+ + Prephenate -> 3-(4-hydroxyphenyl)pyruvate + CO2 + NADH in the cytosol. prephenate dehydrogenase (EC 1.3.1.12), encoded by (Psychrobacter_sp._A19_bc63__testmultiplegenomes.RAST.CDS.1872 or Psychrobacter_sp._A19_bc63__testmultiplegenomes.RAST.CDS.1871) or (Psychrobacter_sp._A19_bc63__testmultiplegenomes.RAST.CDS.1872 or Psychrobacter_sp._A19_bc63__testmultiplegenomes.RAST.CDS.1871).
- NADP+ + Prephenate -> 3-(4-hydroxyphenyl)pyruvate + CO2 + NADPH in the cytosol. PrephenateNADP+ oxidoreductase(decarboxylating) (EC 1.3.1.13), encoded by Psychrobacter_sp._A19_bc63__testmultiplegenomes.RAST.CDS.1872 or Psychrobacter_sp._A19_bc63__testmultiplegenomes.RAST.CDS.1871.
- S-formylglutathionate(1-) + H2O -> Formate + Reduced glutathione + H+ in the cytosol. S-Formylglutathione Hydralase, encoded by Psychrobacter_sp._A19_bc63__testmultiplegenomes.RAST.CDS.2711 or Psychrobacter_sp._A19_bc63__testmultiplegenomes.RAST.CDS.3336.

Genes: Psychrobacter_sp._A19_bc63__testmultiplegenomes.RAST.CDS.1836, Psychrobacter_sp._A19_bc63__testmultiplegenomes.RAST.CDS.53, Psychrobacter_sp._A19_bc63__testmultiplegenomes.RAST.CDS.1840, Psychrobacter_sp._A19_bc63__testmultiplegenomes.RAST.CDS.329, Psychrobacter_sp._A19_bc63__testmultiplegenomes.RAST.CDS.1871, Psychrobacter_sp._A19_bc63__testmultiplegenomes.RAST.CDS.1872, Psychrobacter_sp._A19_bc63__testmultiplegenomes.RAST.CDS.2711, Psychrobacter_sp._A19_bc63__testmultiplegenomes.RAST.CDS.3336, Psychrobacter_sp._A19_bc63__testmultiplegenomes.RAST.CDS.1838, Psychrobacter_sp._A19_bc63__testmultiplegenomes.RAST.CDS.2014, Psychrobacter_sp._A19_bc63__testmultiplegenomes.RAST.CDS.824, Psychrobacter_sp._A19_bc63__testmultiplegenomes.RAST.CDS.825, Psychrobacter_sp._A19_bc63__testmultiplegenomes.RAST.CDS.3467, Psychrobacter_sp._A19_bc63__testmultiplegenomes.RAST.CDS.826, Psychrobacter_sp._A19_bc63__testmultiplegenomes.RAST.CDS.1873, Psychrobacter_sp._A19_bc63__testmultiplegenomes.RAST.CDS.2978

Subsystem: Tyrosine metabolism